ModelinRefCondition_4h2oglt_c (bgoli/cbmpy-dev): genome-scale metabolic model of an organism or community that the file does not name
File ModelinRefCondition_4h2oglt_c.xml in the GitHub repository bgoli/cbmpy-dev.
Model "FAMESynFBAModel_5a03c09ddb57799ed03435916b9114e0" (cbmpy_fbc_model) generated with CBMPy (0.7.3.346) on Sat, 15 Oct 2016 23:04:11.

The model has 905 reactions, 817 metabolites and 0 genes. Metabolites by compartment: cytosol 696, periplasm 59, extracellular space 52, thylakoid lumen 10.
The model file names no subsystems; reactions are grouped by the subsystem or pathway that their identifiers have in BiGG, VMH, KEGG or MetaCyc, so a group may be only a fragment of its pathway.

Subsystems (reactions, genes):
- Cell Envelope Biosynthesis: 70, 0
- Cofactor and Prosthetic Group Biosynthesis: 67, 0
- Exchange and demand reactions: 61, 0
- Reactions with no subsystem: 47, 0
- Transport, Outer Membrane Porin: 44, 0
- Nucleotide Salvage Pathway: 40, 0
- Transport: 35, 0
- Arginine and proline metabolism: 34, 0
- Fatty acid biosynthesis: 30, 0
- Glycerophospholipid metabolism: 24, 0
- Transport, Inner Membrane: 23, 0
- Galactolipids metabolism: 23, 0
- Glycolysis / Gluconeogenesis: 22, 0
- Alternate Carbon Metabolism: 19, 0
- Tyrosine, Tryptophan, and Phenylalanine Metabolism: 19, 0
- tRNA charging: 19, 0
- Porphyrin and chlorophyll metabolism: 19, 0
- Purine and Pyrimidine Biosynthesis: 17, 0
- Oxidative Phosphorylation: 16, 0
- Valine, leucine, and isoleucine metabolism: 14, 0
- Carotenoid biosynthesis: 13, 0
- Pentose phosphate pathway: 12, 0
- Folate Metabolism: 12, 0
- Photosynthesis: 11, 0
- Inorganic Ion Transport and Metabolism: 11, 0
- Sulfolipid Biosynthesis: 10, 0
- Histidine metabolism: 10, 0
- Threonine and Lysine Metabolism: 10, 0
- Citric Acid Cycle: 7, 0
- Ubiquinone and other pterpenoids biosynthesis: 7, 0
- Alanine and Aspartate Metabolism: 6, 0
- Cysteine Metabolism: 6, 0
- Glutamate metabolism: 6, 0
- Lipopolysaccharide Biosynthesis / Recycling: 5, 0
- Pyruvate metabolism: 5, 0
- Glyoxylate and dicarboxylate metabolism: 5, 0
- Nitrogen metabolism: 5, 0
- Methionine Metabolism: 5, 0
- Vitamins and Cofactor Biosynthesis: 4, 0
- Riboflavin metabolism: 3, 0
- Starch and sucrose metabolism: 3, 0
- Fructose and mannose metabolism: 3, 0
- Terpenoid backbone biosynthesis: 3, 0
- Methylglyoxal Metabolism: 3, 0
- Anaplerotic Reactions: 3, 0
- Membrane Lipid Metabolism: 3, 0
- Peptidoglycan biosynthesis: 2, 0
- Vitamin B6 metabolism: 2, 0
- Butanoate metabolism: 2, 0
- Glyoxylate Metabolism: 2, 0
- Cofactor biosynthesis: Vitamin B12: 2, 0
- Heme Degradation: 2, 0
- PHB byosynthesis: 2, 0
- Nucleotides: 2, 0
- cyanophycin metabolism: 2, 0
- Central Metabolism: 2, 0
- Steroid biosynthesis: 2, 0
- Purine metabolism: 2, 0
- NAD Metabolism: 2, 0
- Pyrimidine metabolism: 2, 0
- Gluconeogenesis: 2, 0
- Glycine, serine, alanine, and threonine metabolism: 2, 0
- Polyprenyl Metabolism: 2, 0
- Glycogen and sucrose metabolism: 2, 0
- Tyrosine metabolism: 2, 0
- Folate biosynthesis: 2, 0
- Galactose metabolism: 2, 0
- Glutathione metabolism: 2, 0
- Glycine and Serine Metabolism: 2, 0
- Purine synthesis: 2, 0
- Transport: Thylakoid Membrane: 2, 0
- Nucleotide Metabolism: 1, 0
- Tetrahydrobiopterin: 1, 0
- ROS Detoxification: 1, 0
- Respiration: 1, 0
- Carbon fixation: 1, 0
- TCA cycle: 1, 0
- Amino Acid Metabolism: 1, 0
- Sulfur Cysteine and methionine metabolism: 1, 0
- Sterol Metabolism: 1, 0
- beta-Alanine metabolism: 1, 0
- Pyridoxine Metabolism: 1, 0
- Hydrogen production: 1, 0
- Phenylalanine metabolism: 1, 0
- Transport, Outer Membrane: 1, 0
- Cholesterol metabolism: 1, 0
- Thiamin Biosynthesis: 1, 0
- Thiamine metabolism: 1, 0
- CoA Biosynthesis: 1, 0
- Transport, extracellular: 1, 0
- Urea cycle/amino group metabolism: 1, 0
- Calvin cycle/Pentose phosphate pathway: 1, 0
- Biomass and maintenance functions: 1, 0
- IMP Biosynthesis: 1, 0
- Transport, ABC system: 1, 0
- Vitamin B12 metabolism: 1, 0
- COA SYNTHESIS: 1, 0
- Tryptophan metabolism: 1, 0
- Peptidoglycan Metabolism: 1, 0
- Cofactor and Prosthetic Group Biosynthesis, Porphyrin and Chlorophyll Metabolism: 1, 0
- Heme synthesis: 1, 0
- Inositol phosphate metabolism: 1, 0
- Terpenoid Biosynthesis: 1, 0
- Phenylalanine, tyrosine and tryptophan biosynthesis: 1, 0
- Glycerolipid metabolism: 1, 0
- Phylloquinone biosynthesis: 1, 0
- Glycine, serine and threonine metabolism: 1, 0
- Methionine and cysteine metabolism: 1, 0
- UREA CYCLE: 1, 0
- Photorespiration/Glyoxylate Degredation: 1, 0
- Aminosugar metabolism: 1, 0
- Carbohydrate Metabolism: 1, 0

Biomass reaction BiomassLipid: 0.13211 Digalactosyl-diacylglycerol(n-C16) + 0.009757 Digalactosyl-diacylglycerol(n-C16_1) + 0.00226 Digalactosyl-diacylglycerol(n-C18_0) + 0.002953 Digalactosyl-diacylglycerol(n-C18_1) + 0.002953 Digalactosyl-diacylglycerol(n-C18_1) + 0.033727 Digalactosyl-diacylglycerol(n-C18_2) + 0.073361 Digalactosyl-diacylglycerol(n-C18_3) + 0.000963 Digalactosyl-diacylglycerol(n-C18_3) + 0.00398 Digalactosyl-diacylglycerol(n-C18_4) + 0.192938 1,2-Diacyl-3-beta-D-galactosyl-sn-glycerol (n-C16) + 0.01123 1,2-Diacyl-3-beta-D-galactosyl-sn-glycerol (n-C16_1) + 0.000497 1,2-Diacyl-3-beta-D-galactosyl-sn-glycerol (n-C18_0) + 0.004602 1,2-Diacyl-3-beta-D-galactosyl-sn-glycerol (n-C18_1) + 0.004602 1,2-Diacyl-3-beta-D-galactosyl-sn-glycerol (n-C18_1) + 0.061434 1,2-Diacyl-3-beta-D-galactosyl-sn-glycerol (n-C18_2) + 0.091587 1,2-Diacyl-3-beta-D-galactosyl-sn-glycerol (n-C18_3) + 0.00046 1,2-Diacyl-3-beta-D-galactosyl-sn-glycerol (n-C18_3) + 0.002761 1,2-Diacyl-3-beta-D-galactosyl-sn-glycerol (n-C18_4) + 0.05087 Phosphatidylglycerol (dihexadecanoyl, n-C16_0) + 0.000867 Phosphatidylglycerol (dihexadec-9-enoyl, n-C16_1) + 0.001744 Phosphatidylglycerol (dioctadecanoyl, n-C18_0) + 0.003246 Phosphatidylglycerol (dioctadec-9-enoyl, n-C18_1) + 0.003246 Phosphatidylglycerol (dioctadec-enoyl, n-C18_1) + 0.032967 Phosphatidylglycerol (dioctadec-9-12-dienoyl, n-C18_2) + 6e-06 Phosphatidylglycerol (dioctadec-6-9-12-trienoyl, n-C18_3) + 0.008236 Phosphatidylglycerol (dioctadec-9-12-15-trienoyl, n-C18_3) + 6e-06 Phosphatidylglycerol (dioctadec-6-9-12-15-tetraenoyl, n-C18_4) + 0.151958 Sulfoquinovosyldiacylglycerol (n-C16_0) + 0.017555 Sulfoquinovosyldiacylglycerol (n-C16_1) + 0.003336 Sulfoquinovosyldiacylglycerol (n-C18_0) + 0.01952 Sulfoquinovosyldiacylglycerol (n-C18_1) + 0.01952 Sulfoquinovosyldiacylglycerol (n-C18_1) + 0.051887 Sulfoquinovosyldiacylglycerol (n-C18_2) + 0.001606 Sulfoquinovosyldiacylglycerol (n-C18_3) + 0.002224 Sulfoquinovosyldiacylglycerol (n-C18_3) + 6e-06 Sulfoquinovosyldiacylglycerol (n-C18_4) => Biomass Lipid

Biomass reaction BiomassProtein: 0.0849442 L-Alanine + 0.050423 L-Arginine + 0.0405602 L-Asparagine + 0.050323 L-Aspartate + 0.00996374 L-Cysteine + 0.0556556 L-Glutamine + 0.0605881 L-Glutamate + 0.0738726 Glycine + 0.018619 L-Histidine + 0.0628011 L-Isoleucine + 0.114131 L-Leucine + 0.0418688 L-Lysine + 0.0196255 L-Methionine + 0.040158 L-Phenylalanine + 0.0513274 L-Proline + 0.0580707 L-Serine + 0.0549512 L-Threonine + 0.0154991 L-Tryptophan + 0.0291865 L-Tyrosine + 0.0674315 L-Valine + 4.32 ATP + 4.32 H2O => 4.32 ADP + 4.32 Phosphate + 4.32 H+ + Biomass Protein